PS (uditakankananonononono/mega27-02-virtual-cell): Iron uptake and metabolism
Organism: an organism or community that the file does not name
10 reactions and 12 genes.
The model file names no subsystems; reactions are grouped by the subsystem or pathway that their identifiers have in BiGG, VMH, KEGG or MetaCyc, so a group may be only a fragment of its pathway.

- Iron(III) chelated carboxymycobactin T (R=8 carbon, final carbon is carboxyl group) [extracellular space] + H+ [periplasm] → Iron(III) chelated carboxymycobactin T (R=8 carbon, final carbon is carboxyl group) [periplasm] + H+ [cytosol]. Carboxymycobactin transport via ton system  extracellular, encoded by Dsui_0036 and Dsui_0482 and Dsui_1682 and Dsui_2167.
- ATP [cytosol] + Iron(III) chelated carboxymycobactin T (R=8 carbon, final carbon is carboxyl group) [periplasm] + H2O [cytosol] → ADP [cytosol] + Iron(III) chelated carboxymycobactin T (R=8 carbon, final carbon is carboxyl group) [cytosol] + H+ [cytosol] + Phosphate [cytosol]. Carboxymycobactin transport via ABC system  periplasm, encoded by Dsui_0584 or Dsui_2048.
- Carboxymycobactin T (R=8 carbon, final carbon is carboxyl group) [cytosol] + H+ [periplasm] → Carboxymycobactin T (R=8 carbon, final carbon is carboxyl group) [periplasm] + H+ [cytosol]. Carboxymycobactin secretion  to periplasm, no gene assigned.
- Carboxymycobactin T (R=8 carbon, final carbon is carboxyl group) [periplasm] + H+ [periplasm] → Carboxymycobactin T (R=8 carbon, final carbon is carboxyl group) [extracellular space] + H+ [cytosol]. Carboxymycobactin secretion  to extracellular, no gene assigned.
- ATP [cytosol] + Fe(III)dicitrate [periplasm] + H2O [cytosol] → ADP [cytosol] + Fe(III)dicitrate [cytosol] + H+ [cytosol] + Phosphate [cytosol]. Iron transport from ferric dicitrate via ABC system  periplasm, encoded by Dsui_0584 or Dsui_2048.
- 2 Fe(III)dicitrate + Reduced FMN → 4 Citrate + 2 Fe2+ + FMN C17H19N4O9P + 2 H+ in the cytosol. Ferric dicitrate reductase  fmn, encoded by Dsui_2127 or Dsui_2256.
- Ferrypyoverdine P putida KT2440 specific [extracellular space] + H+ [periplasm] → Ferrypyoverdine P putida KT2440 specific [periplasm] + H+ [cytosol]. Ferrypioverdine  Pputida specific  Ton dependent transport, encoded by (Dsui_0036 and Dsui_0482 and Dsui_1682) or (Dsui_0036 and Dsui_0482 and Dsui_0619 and Dsui_1682).
- 2 Ferrypyoverdine P putida KT2440 specific + Reduced pyrroloquinoline-quinone ⇌ 2 Fe2+ + 2 H+ + Pyrroloquinoline-quinone + 2 Pyoverdine P putida specific in the periplasm. Ferrypyoverdine  dissociation reduction  Pputida specific, no gene assigned.
- ATP [cytosol] + H2O [cytosol] + Pyoverdine P putida specific [periplasm] → ADP [cytosol] + H+ [cytosol] + Phosphate [cytosol] + Pyoverdine P putida specific [extracellular space]. Pyoverdine export system, encoded by Dsui_1870 and Dsui_2876 and Dsui_2878.
- Iron (Fe3+) + Pyoverdine P putida specific ⇌ Ferrypyoverdine P putida KT2440 specific in the extracellular space. Ferripyoverdine complex formation  P putida KT2440 specific, spontaneous (no gene).